1263762.3 (emmamglass/PATHGENN): Glycerophospholipid metabolism
Organism: Mycoplasmoides pneumoniae 85084
5 reactions and 5 genes.
The model file names no subsystems; reactions are grouped by the subsystem or pathway that their identifiers have in BiGG, VMH, KEGG or MetaCyc, so a group may be only a fragment of its pathway.
Gene identifiers with a prefix, such as mpn:MPN566, appear to be sequence matches in KEGG and can belong to other species.

reaction | equation | compartment | EC | gene rule | PMID
Glycerophosphodiester phosphodiesterase (Glycerophosphoethanolamine) | Glycerophosphoethanolamine + H2O -> Aminoethanol + H+ + Glycerol-3-phosphate | cytosol | 3.1.4.2, 3.1.4.46 | mpn:MPN566 or mpn:MPN420 | -
RXN-6841 | FAD + Glycerol-3-phosphate <-> FADH2 + Glycerone-phosphate | cytosol | 1.1.5.3, 1.1.99.5 | mpb:C985_0051 | -
CDPdiacylglycerol:sn-glycerol-3-phosphate 3-phosphatidyltransferase | CDP-diacylglycerol + Glycerol-3-phosphate <-> Phosphatidylglycerophosphate + CMP + H+ | cytosol | 2.7.8.5 | mpb:C985_0251 | -
Sn-Glycero-3-Phosphocholine Glycerophosphohydrolase | Glycerophosphocholine + H2O -> Choline + H+ + Glycerol-3-phosphate | cytosol | 3.1.4.2, 3.1.4.46 | mpn:MPN566 or mpn:MPN420 | -
CTP:phosphatidate cytidyltransferase | 1,2-diacyl-sn-glycerol 3-phosphate + CTP <-> PPi + CDP-diacylglycerol | cytosol | 2.7.7.41 | mpn:MPN637 | -

Genes: mpb:C985_0051, mpb:C985_0251, mpn:MPN566, mpn:MPN420, mpn:MPN637